Pyruvate metabolism in Ewingella americana ATCC 33852
Subsystem of AGORA2 Ewingella americana ATCC 33852, a genome-scale metabolic model of Ewingella americana ATCC 33852, version 2.01. It holds 23 reactions and 37 genes.

1. aldehyde dehydrogenase (aminoacetaldehyde, nad[c]), EC 1.2.1.3
   Aminoacetaldehyde + Water + Nicotinamide adenine dinucleotide <-> Glycine + 2 proton + Nicotinamide adenine dinucleotide - reduced  (cytosol)
   Genes: GEAM_RS02715 or GEAM_RS16215 or GEAM_RS20980 or GEAM_RS17935

2. 2-Oxogluterate synthase, EC 1.2.4.2, 1.8.1.4, 2.3.1.61
   Carbon dioxide + Nicotinamide adenine dinucleotide - reduced + Succinyl-CoA -> 2-Oxoglutarate + Coenzyme A + Nicotinamide adenine dinucleotide  (cytosol)
   Genes: GEAM_RS03925 or GEAM_RS03930

3. alcohol dehydrogenase (glycerol), EC 1.1.1.1
   D-Glyceraldehyde + proton + Nicotinamide adenine dinucleotide - reduced <-> Glycerol + Nicotinamide adenine dinucleotide  (cytosol)
   Genes: GEAM_RS06470 or GEAM_RS15625 or GEAM_RS20535 or GEAM_RS03365 or GEAM_RS09895 or GEAM_RS06025

4. L-Lactate dehydrogenase, irreversible
   2 Ferricytochrome c + L-lactate -> 2 Ferrocytochrome C + 2 proton + Pyruvate  (cytosol)
   Genes: GEAM_RS22095 or GEAM_RS13255

5. D-Lactate Dehydrogenase, EC 1.1.1.28
   D-lactate + Nicotinamide adenine dinucleotide <-> proton + Nicotinamide adenine dinucleotide - reduced + Pyruvate  (cytosol)
   Genes: GEAM_RS08590 or GEAM_RS04315 or GEAM_RS14955

6. pyruvate formate lyase, EC 2.3.1.54
   Coenzyme A + Pyruvate -> Acetyl-CoA + Formate  (cytosol)
   Genes: (GEAM_RS05120 or GEAM_RS14130 or GEAM_RS09650) or (GEAM_RS05115 or GEAM_RS09645)

7. acetaldehyde dehydrogenase (acetylating), EC 1.2.1.10
   Acetaldehyde + Coenzyme A + Nicotinamide adenine dinucleotide <-> Acetyl-CoA + proton + Nicotinamide adenine dinucleotide - reduced  (cytosol)
   Genes: GEAM_RS09895

8. Acetyl-CoA:carbon-dioxide ligase (ADP-forming), EC 6.4.1.2
   Acetyl-CoA + Carboxybiotin-carboxyl-carrier protein -> Holocarboxylase (biotin covalent bound to Lys residue of apoC) + Malonyl-CoA  (cytosol)
   Genes: GEAM_RS12150 and (GEAM_RS23025 or GEAM_RS23020)

9. Pyruvate-flavodoxin oxidoreductase (EC 1.2.7.-), EC 1.2.7.1
   Acetyl-CoA + Carbon dioxide + Reduced ferredoxin <-> Coenzyme A + Oxidized ferredoxin + proton + Pyruvate  (cytosol)
   Genes: GEAM_RS08605

10. pyruvate oxidase, EC 1.2.2.2
   Water + Pyruvate + Ubiquinone-8 -> Acetate + Carbon dioxide + Ubiquinol-8  (cytosol)
   Genes: GEAM_RS04980

11. acetate kinase, EC 2.7.2.1
   Acetate + ATP <-> Acetyl phosphate + ADP  (cytosol)
   Genes: GEAM_RS12030

12. acylphosphatase (2), EC 3.6.1.7
   Acetyl phosphate + Water -> Acetate + proton + hydrogenphosphate  (cytosol)
   Genes: GEAM_RS05410

13. phosphotransacetylase, EC 2.3.1.8
   Acetyl-CoA + hydrogenphosphate <-> Acetyl phosphate + Coenzyme A  (cytosol)
   Genes: GEAM_RS12035

14. pyruvate decarboxylase, EC 4.1.1.1
   proton + Pyruvate -> Acetaldehyde + Carbon dioxide  (cytosol)
   Genes: GEAM_RS12515

15. L-Lactate dehydrogenase (ubiquinone), EC 1.1.2.3
   L-lactate + Ubiquinone-8 -> Pyruvate + Ubiquinol-8  (cytosol)
   Genes: GEAM_RS13255 or GEAM_RS22095

16. L-Lactate dehydrogenase (menaquinone), EC 1.1.2.3
   L-lactate + Menaquinone 8 -> Menaquinol 8 + Pyruvate  (cytosol)
   Genes: GEAM_RS13255 or GEAM_RS22095

17. Malic Enzyme (NADP), EC 1.1.1.40
   L-malate + Nicotinamide adenine dinucleotide phosphate -> Carbon dioxide + Nicotinamide adenine dinucleotide phosphate - reduced + Pyruvate  (cytosol)
   Genes: GEAM_RS12700

18. Methylglyoxal Synthase, EC 4.2.3.3
   Dihydroxyacetone phosphate -> methylglyoxal + hydrogenphosphate  (cytosol)
   Genes: GEAM_RS05385

19. Lactoylglutathione Lyase, EC 4.4.1.5
   Reduced glutathione + methylglyoxal -> (R)-S-lactoylglutathionate(1-)  (cytosol)
   Genes: GEAM_RS10140

20. Hydroxyacylglutathione Hydrolase, EC 3.1.2.6
   Water + (R)-S-lactoylglutathionate(1-) -> Reduced glutathione + proton + D-lactate  (cytosol)
   Genes: GEAM_RS02460 or GEAM_RS02835

21. D-Lactate dehydrogenase irreversible, EC 1.1.2.4, 1.1.2.5
   2 Ferricytochrome c + D-lactate -> 2 Ferrocytochrome C + 2 proton + Pyruvate  (cytosol)
   Genes: GEAM_RS08590 or GEAM_RS04315 or GEAM_RS14955

22. D-lactate dehydrogenase, EC 1.1.2.4
   D-lactate + Ubiquinone-8 -> Pyruvate + Ubiquinol-8  (cytosol)
   Genes: GEAM_RS14955 or GEAM_RS04315 or GEAM_RS08590

23. phosphoenolpyruvate carboxylase, reversible, EC 4.1.1.31
   proton + Oxaloacetate + hydrogenphosphate <-> Carbon dioxide + Water + Phosphoenolpyruvate  (cytosol)
   Genes: GEAM_RS18860